Fischerella-sp-NIES-3754 (paromita98/RECONSTRUCTION-OF-GENOME-SCALE-METABOLIC-MODEL): LWP-GS
Organism: an organism or community that the file does not name
7 reactions and 3 genes.

- NADP + 5-10-Methylenetetrahydrofolate <-> NADPH + 5-10-Methenyltetrahydrofolate in the cytosol. 5,10-methylenetetrahydrofolate:NADP+ oxidoreductase (EC 1.5.1.5), encoded by NZ_AP017305_1_4584906_4584049.
- H2O + 5-10-Methenyltetrahydrofolate <-> H+ + 10-Formyltetrahydrofolate in the cytosol. 5,10-Methenyltetrahydrofolate 5-hydrolase(decyclizing) (EC 3.5.4.9), encoded by NZ_AP017305_1_4584906_4584049.
- H+ + Acetyl-CoA + H4MPT -> CoA + CO + 5-Methyl-H4MPT in the cytosol. carbon monoxide dehydrogenase/acetyl-CoA synthase (CODH/ACS) (EC 1.2.7.4), no gene assigned. Closed in the default model.
- H2O + CO + 2 Oxidizedferredoxin <-> 3 H+ + CO2 + 2 Reducedferredoxin in the cytosol. carbon-monoxide,water:ferredoxin oxidoreductase (EC 1.2.7.4), no gene assigned.
- H+ + CO2 + 2 Reducedferredoxin -> Formate + 2 Oxidizedferredoxin in the cytosol. formate dehydrogenase (ferredoxin) (EC 1.17.99.7), encoded by NZ_AP017305_1_2938060_2935838 or NZ_AP017305_1_3062535_3064418.
- ATP + Formate + Tetrahydrofolate -> Phosphate + ADP + 10-Formyltetrahydrofolate in the cytosol. Formate:tetrahydrofolate ligase (ADP-forming) (EC 6.3.4.3), no gene assigned.
- H+ + Formate -> CO2 + H2 in the cytosol. formate dehydrogenase (hydrogenase) (EC 1.17.99.7), encoded by NZ_AP017305_1_2938060_2935838 or NZ_AP017305_1_3062535_3064418.